Transport, Nuclear in Komagataella phaffii GS115
Subsystem of P. pastoris model iMT1026 v3 (27410/group-assignment-2021-group-8-malonic-acid-in-k-phaffii), a genome-scale metabolic model of Komagataella phaffii GS115. It holds 33 reactions.

- ADP [cytosol] ⇌ ADP [nucleus]. ADP transport into nucleus, no gene assigned.
- ATP [cytosol] ⇌ ATP [nucleus]. ATP transport into nucleus, no gene assigned.
- dUDP [cytosol] ⇌ dUDP [nucleus]. DUDP nuclear transport, no gene assigned.
- 1D-myo-Inositol 1,3,4,5,6-pentakisphosphate [cytosol] ⇌ 1D-myo-Inositol 1,3,4,5,6-pentakisphosphate [nucleus]. MI13456Ptn nuclear transport, no gene assigned.
- Deamino-NAD+ [cytosol] ⇌ Deamino-NAD+ [nucleus]. deamido-NAD nuclear transport, no gene assigned.
- Acetyl-CoA [cytosol] ⇌ Acetyl-CoA [nucleus]. acetyl-CoA transport, nuclear, no gene assigned.
- H+ [cytosol] + 2-Oxoglutarate [cytosol] ⇌ H+ [nucleus] + 2-Oxoglutarate [nucleus]. 2-oxoglutarate nuclear transport via proton symport, no gene assigned.
- Carbamoyl phosphate [cytosol] ⇌ Carbamoyl phosphate [nucleus]. carbamoyl phosphate nuclear transport via diffusion, no gene assigned.
- CDP [cytosol] ⇌ CDP [nucleus]. CDP nuclear transport, no gene assigned.
- CoA [cytosol] ⇌ CoA [nucleus]. coenzyme A transport, nuclear, no gene assigned.
- dADP [cytosol] ⇌ dADP [nucleus]. DADP nuclear transport, no gene assigned.
- dCDP [cytosol] ⇌ dCDP [nucleus]. dCDP nuclear transport, no gene assigned.
- dGDP [cytosol] ⇌ dGDP [nucleus]. dGDP nuclear transport, no gene assigned.
- dUMP [cytosol] ⇌ dUMP [nucleus]. dUMP nuclear transport, no gene assigned.
- GDP [cytosol] ⇌ GDP [nucleus]. GDP nuclear transport, no gene assigned.
- H+ [cytosol] + L-Glutamine [cytosol] ⇌ H+ [nucleus] + L-Glutamine [nucleus]. glutamine nuclear transport via proton symport, no gene assigned.
- H+ [cytosol] + L-Glutamate [cytosol] ⇌ H+ [nucleus] + L-Glutamate [nucleus]. glutamate nuclear transport via proton symport, no gene assigned.
- H2O2 [cytosol] ⇌ H2O2 [nucleus]. hydrogen peroxide nuclear transport, no gene assigned.
- myo-Inositol hexakisphosphate [cytosol] ⇌ myo-Inositol hexakisphosphate [nucleus]. inositol hexakisphosphate nuclear transport (diffusion), no gene assigned.
- NAD+ [nucleus] ⇌ NAD+ [cytosol]. NAD transport, nuclear through pores, no gene assigned.
- Ammonium [cytosol] ⇌ Ammonium [nucleus]. ammonia nuclear transport, no gene assigned.
- H+ [cytosol] + Phosphate [cytosol] ⇌ H+ [nucleus] + Phosphate [nucleus]. phosphate nuclear transport via proton symport, no gene assigned.
- phosphatidyl-1D-myo-inositol, yeast-specific [cytosol] ⇌ phosphatidyl-1D-myo-inositol, yeast-specific [nucleus]. phosphatidyl-1D-myo-insoitol nuclear transport, yeast-specific, no gene assigned.
- UMP [cytosol] ⇌ UMP [nucleus]. UMP nuclear transport, no gene assigned.
- AMP [nucleus] ⇌ AMP [cytosol]. AMP transport via diffusion (cytosol to nucleus), no gene assigned.
- 1D-myo-Inositol 1,4,5-trisphosphate [cytosol] ⇌ 1D-myo-Inositol 1,4,5-trisphosphate [nucleus]. 1D-myo-Inositol 1,4,5-phosphate transport into nucleus, no gene assigned.
- 1-Phosphatidyl-1D-myo-inositol 4-phosphate [cytosol] ⇌ 1-Phosphatidyl-1D-myo-inositol 4-phosphate [nucleus]. 1-Phosphatidyl-1D-myo-inositol 4-phosphate nuclear transport, no gene assigned.
- N-Carbamoyl-L-aspartate [nucleus] ⇌ N-Carbamoyl-L-aspartate [cytosol]. N-carbomoyl-L-aspartate transport, diffusion, no gene assigned.
- CO2 [nucleus] ⇌ CO2 [cytosol]. CO2 nuclear transport via diffusion, no gene assigned.
- H2O [nucleus] ⇌ H2O [cytosol]. H2O transport, nuclear, no gene assigned.
- Bicarbonate [cytosol] ⇌ Bicarbonate [nucleus]. bicarbonate nuclear transport via diffusion, no gene assigned.
- L-Aspartate [nucleus] ⇌ L-Aspartate [cytosol]. L-aspartate nuclear transport via diffusion, no gene assigned.
- H+ [cytosol] + L-Aspartate [cytosol] ⇌ H+ [nucleus] + L-Aspartate [nucleus]. aspartate nuclear transport via proton symport, no gene assigned.